One subsystem of The Consensus Genome-Scale Metabolic Model of Yeast (hongzhonglu/digital_cell_course), a genome-scale metabolic model of Saccharomyces cerevisiae S288C: 72 reactions and 3 genes.

1. laurate transport, cytoplasm-ER membrane
   laurate [cytoplasm] <=> laurate [endoplasmic reticulum membrane]

2. myristate transport, cytoplasm-ER membrane
   myristate [cytoplasm] <=> myristate [endoplasmic reticulum membrane]

3. palmitate transport, cytoplasm-ER membrane
   palmitate [cytoplasm] <=> palmitate [endoplasmic reticulum membrane]

4. palmitoleate transport, cytoplasm-ER membrane
   palmitoleate [cytoplasm] <=> palmitoleate [endoplasmic reticulum membrane]

5. stearate transport, cytoplasm-ER membrane
   stearate [cytoplasm] <=> stearate [endoplasmic reticulum membrane]

6. oleate transport, cytoplasm-ER membrane
   oleate [cytoplasm] <=> oleate [endoplasmic reticulum membrane]

7. malonyl-CoA transport, cytoplasm-ER membrane
   malonyl-CoA [cytoplasm] <=> malonyl-CoA [endoplasmic reticulum membrane]

8. lauroyl-CoA transport, cytoplasm-ER membrane
   lauroyl-CoA [cytoplasm] <=> lauroyl-CoA [endoplasmic reticulum membrane]

9. myristoyl-CoA transport, cytoplasm-ER membrane
   myristoyl-CoA [cytoplasm] <=> myristoyl-CoA [endoplasmic reticulum membrane]

10. palmitoyl-CoA transport, cytoplasm-ER membrane
   palmitoyl-CoA [cytoplasm] <=> palmitoyl-CoA [endoplasmic reticulum membrane]

11. palmitoleoyl-CoA transport, cytoplasm-ER membrane
   palmitoleoyl-CoA(4-) [cytoplasm] <=> palmitoleoyl-CoA(4-) [endoplasmic reticulum membrane]

12. stearoyl-CoA transport, cytoplasm-ER membrane
   stearoyl-CoA [cytoplasm] <=> stearoyl-CoA [endoplasmic reticulum membrane]

13. oleoyl-CoA transport, cytoplasm-ER membrane
   oleoyl-CoA [cytoplasm] <=> oleoyl-CoA [endoplasmic reticulum membrane]

14. icosanoyl-CoA transport, cytoplasm-ER membrane
   icosanoyl-CoA [cytoplasm] <=> icosanoyl-CoA [endoplasmic reticulum membrane]

15. docosanoyl-CoA transport, cytoplasm-ER membrane
   docosanoyl-CoA [cytoplasm] <=> docosanoyl-CoA [endoplasmic reticulum membrane]

16. tetracosanoyl-CoA transport, cytoplasm-ER membrane
   tetracosanoyl-CoA [cytoplasm] <=> tetracosanoyl-CoA [endoplasmic reticulum membrane]

17. hexacosanoyl-CoA transport, cytoplasm-ER membrane
   hexacosanoyl-CoA [cytoplasm] <=> hexacosanoyl-CoA [endoplasmic reticulum membrane]

18. H+ transport, cytoplasm-ER membrane
   H+ [cytoplasm] <=> H+ [endoplasmic reticulum membrane]

19. H2O transport, cytoplasm-ER membrane
   H2O [cytoplasm] <=> H2O [endoplasmic reticulum membrane]
   Genes: AQY2 or AQY1

20. CO2 transport, cytoplasm-ER membrane
   CO2 [cytoplasm] <=> CO2 [endoplasmic reticulum membrane]

21. coenzyme A transport, cytoplasm-ER membrane
   CoA [cytoplasm] <=> CoA [endoplasmic reticulum membrane]

22. NADPH transport, cytoplasm-ER membrane
   NADPH [cytoplasm] <=> NADPH [endoplasmic reticulum membrane]

23. NADP(+) transport, cytoplasm-ER membrane
   NADP(+) [cytoplasm] <=> NADP(+) [endoplasmic reticulum membrane]

24. O2 transport, cytoplasm-ER membrane
   oxygen [cytoplasm] <=> oxygen [endoplasmic reticulum membrane]

25. NADH transport, cytoplasm-ER membrane
   NADH [cytoplasm] <=> NADH [endoplasmic reticulum membrane]

26. NAD transport, cytoplasm-ER membrane
   NAD [cytoplasm] <=> NAD [endoplasmic reticulum membrane]

27. glycerol 3-phosphate transport, cytoplasm-ER membrane
   glycerol 3-phosphate [cytoplasm] <=> glycerol 3-phosphate [endoplasmic reticulum membrane]

28. dihydroxyacetone phosphate transport, cytoplasm-ER membrane
   dihydroxyacetone phosphate [cytoplasm] <=> dihydroxyacetone phosphate [endoplasmic reticulum membrane]

29. diphosphate transport, cytoplasm-ER membrane
   diphosphate [cytoplasm] <=> diphosphate [endoplasmic reticulum membrane]

30. phosphate transport, cytoplasm-ER membrane
   phosphate [cytoplasm] <=> phosphate [endoplasmic reticulum membrane]

31. CTP transport, cytoplasm-ER membrane
   CTP [cytoplasm] <=> CTP [endoplasmic reticulum membrane]

32. CDP transport, cytoplasm-ER membrane
   CDP [cytoplasm] <=> CDP [endoplasmic reticulum membrane]

33. CMP transport, cytoplasm-ER membrane
   CMP [cytoplasm] <=> CMP [endoplasmic reticulum membrane]

34. CDP-ethanolamine transport, cytoplasm-ER membrane
   CDP-ethanolamine [cytoplasm] <=> CDP-ethanolamine [endoplasmic reticulum membrane]

35. CDP-choline transport, cytoplasm-ER membrane
   CDP-choline [cytoplasm] <=> CDP-choline [endoplasmic reticulum membrane]

36. ATP transport, cytoplasm-ER membrane
   ATP [cytoplasm] <=> ATP [endoplasmic reticulum membrane]

37. AMP transport, cytoplasm-ER membrane
   AMP [cytoplasm] <=> AMP [endoplasmic reticulum membrane]

38. L-serine transport, cytoplasm-ER membrane
   L-serine [cytoplasm] <=> L-serine [endoplasmic reticulum membrane]
   Genes: GAP1

39. myo-inositol transport, cytoplasm-ER membrane
   myo-inositol [cytoplasm] <=> myo-inositol [endoplasmic reticulum membrane]

40. S-adenosyl-L-methionine transport, cytoplasm-ER membrane
   S-adenosyl-L-methionine [cytoplasm] <=> S-adenosyl-L-methionine [endoplasmic reticulum membrane]

41. S-adenosyl-L-homocysteine transport, cytoplasm-ER membrane
   S-adenosyl-L-homocysteine [cytoplasm] <=> S-adenosyl-L-homocysteine [endoplasmic reticulum membrane]

42. episterol transport, cytoplasm-ER membrane
   episterol [cytoplasm] <=> episterol [endoplasmic reticulum membrane]

43. fecosterol transport, cytoplasm-ER membrane
   fecosterol [cytoplasm] <=> fecosterol [endoplasmic reticulum membrane]

44. lanosterol transport, cytoplasm-ER membrane
   lanosterol [cytoplasm] <=> lanosterol [endoplasmic reticulum membrane]

45. ergosterol transport, cytoplasm-ER membrane
   ergosterol [cytoplasm] <=> ergosterol [endoplasmic reticulum membrane]

46. zymosterol transport, cytoplasm-ER membrane
   zymosterol [cytoplasm] <=> zymosterol [endoplasmic reticulum membrane]

47. diglyceride (1-16:0, 2-16:1) transport, cytoplasm-ER membrane
   diglyceride (1-16:0, 2-16:1) [cytoplasm] <=> diglyceride (1-16:0, 2-16:1) [endoplasmic reticulum membrane]

48. diglyceride (1-16:1, 2-16:1) transport, cytoplasm-ER membrane
   diglyceride (1-16:1, 2-16:1) [cytoplasm] <=> diglyceride (1-16:1, 2-16:1) [endoplasmic reticulum membrane]

49. diglyceride (1-18:0, 2-16:1) transport, cytoplasm-ER membrane
   diglyceride (1-18:0, 2-16:1) [cytoplasm] <=> diglyceride (1-18:0, 2-16:1) [endoplasmic reticulum membrane]

50. diglyceride (1-18:1, 2-16:1) transport, cytoplasm-ER membrane
   diglyceride (1-18:1, 2-16:1) [cytoplasm] <=> diglyceride (1-18:1, 2-16:1) [endoplasmic reticulum membrane]

51. diglyceride (1-16:0, 2-18:1) transport, cytoplasm-ER membrane
   diglyceride (1-16:0, 2-18:1) [cytoplasm] <=> diglyceride (1-16:0, 2-18:1) [endoplasmic reticulum membrane]

52. diglyceride (1-16:1, 2-18:1) transport, cytoplasm-ER membrane
   diglyceride (1-16:1, 2-18:1) [cytoplasm] <=> diglyceride (1-16:1, 2-18:1) [endoplasmic reticulum membrane]

53. diglyceride (1-18:0, 2-18:1) transport, cytoplasm-ER membrane
   diglyceride (1-18:0, 2-18:1) [cytoplasm] <=> diglyceride (1-18:0, 2-18:1) [endoplasmic reticulum membrane]

54. diglyceride (1-18:1, 2-18:1) transport, cytoplasm-ER membrane
   diglyceride (1-18:1, 2-18:1) [cytoplasm] <=> diglyceride (1-18:1, 2-18:1) [endoplasmic reticulum membrane]

55. 1-phosphatidyl-1D-myo-inositol (1-16:0, 2-16:1) transport, cytoplasm-ER membrane
   1-phosphatidyl-1D-myo-inositol (1-16:0, 2-16:1) [cytoplasm] <=> 1-phosphatidyl-1D-myo-inositol (1-16:0, 2-16:1) [endoplasmic reticulum membrane]

56. 1-phosphatidyl-1D-myo-inositol (1-16:1, 2-16:1) transport, cytoplasm-ER membrane
   1-phosphatidyl-1D-myo-inositol (1-16:1, 2-16:1) [cytoplasm] <=> 1-phosphatidyl-1D-myo-inositol (1-16:1, 2-16:1) [endoplasmic reticulum membrane]

57. 1-phosphatidyl-1D-myo-inositol (1-18:0, 2-16:1) transport, cytoplasm-ER membrane
   1-phosphatidyl-1D-myo-inositol (1-18:0, 2-16:1) [cytoplasm] <=> 1-phosphatidyl-1D-myo-inositol (1-18:0, 2-16:1) [endoplasmic reticulum membrane]

58. 1-phosphatidyl-1D-myo-inositol (1-18:1, 2-16:1) transport, cytoplasm-ER membrane
   1-phosphatidyl-1D-myo-inositol (1-18:1, 2-16:1) [cytoplasm] <=> 1-phosphatidyl-1D-myo-inositol (1-18:1, 2-16:1) [endoplasmic reticulum membrane]

59. 1-phosphatidyl-1D-myo-inositol (1-16:0, 2-18:1) transport, cytoplasm-ER membrane
   1-phosphatidyl-1D-myo-inositol (1-16:0, 2-18:1) [cytoplasm] <=> 1-phosphatidyl-1D-myo-inositol (1-16:0, 2-18:1) [endoplasmic reticulum membrane]

60. 1-phosphatidyl-1D-myo-inositol (1-16:1, 2-18:1) transport, cytoplasm-ER membrane
   1-phosphatidyl-1D-myo-inositol (1-16:1, 2-18:1) [cytoplasm] <=> 1-phosphatidyl-1D-myo-inositol (1-16:1, 2-18:1) [endoplasmic reticulum membrane]

61. 1-phosphatidyl-1D-myo-inositol (1-18:0, 2-18:1) transport, cytoplasm-ER membrane
   1-phosphatidyl-1D-myo-inositol (1-18:0, 2-18:1) [cytoplasm] <=> 1-phosphatidyl-1D-myo-inositol (1-18:0, 2-18:1) [endoplasmic reticulum membrane]

62. 1-phosphatidyl-1D-myo-inositol (1-18:1, 2-18:1) transport, cytoplasm-ER membrane
   1-phosphatidyl-1D-myo-inositol (1-18:1, 2-18:1) [cytoplasm] <=> 1-phosphatidyl-1D-myo-inositol (1-18:1, 2-18:1) [endoplasmic reticulum membrane]

63. sn-glycero-3-phosphocholine transport, ER membrane-cytoplasm
   sn-glycero-3-phosphocholine [endoplasmic reticulum membrane] <=> sn-glycero-3-phosphocholine [cytoplasm]

64. ergosterol ester transport, ER membrane-cytoplasm
   ergosterol ester backbone [endoplasmic reticulum membrane] <=> ergosterol ester backbone [cytoplasm]
   Note: pseudo-reaction part of the SLIMEr formalism (PR #112); units in mg/gDWh

65. phosphatidyl-L-serine transport, ER membrane-cytoplasm
   phosphatidyl-L-serine backbone [endoplasmic reticulum membrane] <=> phosphatidyl-L-serine backbone [cytoplasm]
   Note: pseudo-reaction part of the SLIMEr formalism (PR #112); units in mg/gDWh

66. phosphatidylcholine transport, ER membrane-cytoplasm
   phosphatidylcholine backbone [endoplasmic reticulum membrane] <=> phosphatidylcholine backbone [cytoplasm]
   Note: pseudo-reaction part of the SLIMEr formalism (PR #112); units in mg/gDWh

67. phosphatidylethanolamine transport, ER membrane-cytoplasm
   phosphatidylethanolamine backbone [endoplasmic reticulum membrane] <=> phosphatidylethanolamine backbone [cytoplasm]
   Note: pseudo-reaction part of the SLIMEr formalism (PR #112); units in mg/gDWh

68. triglyceride transport, ER membrane-cytoplasm
   triglyceride backbone [endoplasmic reticulum membrane] <=> triglyceride backbone [cytoplasm]
   Note: pseudo-reaction part of the SLIMEr formalism (PR #112); units in mg/gDWh

69. phosphatidate transport
   phosphatidate backbone [endoplasmic reticulum membrane] => phosphatidate backbone [cytoplasm]
   Note: pseudo-reaction part of the SLIMEr formalism (PR #112); units in mg/gDWh

70. diglyceride transport
   diglyceride backbone [endoplasmic reticulum membrane] => diglyceride backbone [cytoplasm]
   Note: pseudo-reaction part of the SLIMEr formalism (PR #112); units in mg/gDWh

71. sn-2-acyl-1-lysophosphatidylinositol transport
   sn-2-acyl-1-lysophosphatidylinositol backbone [endoplasmic reticulum membrane] => sn-2-acyl-1-lysophosphatidylinositol backbone [cytoplasm]
   Note: pseudo-reaction part of the SLIMEr formalism (PR #112); units in mg/gDWh

72. ATP transport, EC 2.7.4.6
   ATP [cytoplasm] + ADP [endoplasmic reticulum membrane] <=> ADP [cytoplasm] + ATP [endoplasmic reticulum membrane]
   Note: added after Gapfilling (PR #185); rhea:34999; unknown transporter

Subsystem: Transport [c, erm]